One subsystem of Generated by homology with MetaCyc database (JunGeng/Microbiota-D3), a genome-scale metabolic model of Odoribacter splanchnicus DSM 20712: 3 reactions and 3 genes.

- guanosine + phosphate <=> guanine + alpha-D-ribose-1-phosphate in the system. guanosine phosphorylase (EC 2.4.2.15, 2.4.2.1), encoded by CKW01_RS15755 [WP_013613255.1].
- phosphate + uridine <=> alpha-D-ribose-1-phosphate + uracil in the system. uridine phosphorylase (EC 2.4.2.2, 2.4.2.3), encoded by CKW01_RS10235 [WP_013612213.1].
- ATP + cytidine => ADP + CMP + H+ in the system. cytidine kinase (EC 2.7.1.213), encoded by udk [WP_013610774.1].

Subsystem: nucleoside and nucleotide degradation (archaea)